AGORA2 Enterococcus faecalis SF339: Cell wall biosynthesis
Organism: Enterococcus faecalis SF339
64 reactions and 31 genes.

reaction | equation | compartment | EC | gene rule | PMID
CDP-glycerol polyglycerophosphate glycerophosphotransferase | N-Acetyl-beta-D-mannosaminyl-1,4-N-acetyl-D- glucosaminyldiphosphoundecaprenol + 45 CDPglycerol ⇌ 45 CMP + 45 H+ + Prenol-45n teichoic acid | cytosol | - | WOG_RS09790 and WOG_RS15335 | -
D-alanine-polyphosphoribitol ligase | 45 D-alanine + 45 ATP + Prenol-45n teichoic acid → 45 AMP + 45 H2O + 45 Diphosphate + Prenol-45n teichoic acid-alanine substituted | cytosol | - | WOG_RS16715 and WOG_RS16710 and WOG_RS16705 and WOG_RS16720 | -
Teichoic acid D-alanine substituted export | Peptidoglycan polymer (n-1 subunits) + Prenol-45n teichoic acid-alanine substituted ⇌ glycerol teichoic acid (n=45), linked, D-ala substituted + Undecaprenyl phosphate | cytosol | - | (WOG_RS14180 or WOG_RS15300) and (WOG_RS14175 or WOG_RS15305) | -
UDP-N-acetylglucosamine:undecaprenylphosphate N-acetylglucosamine -1-phosphate transferase | UDP-N-acetyl-alpha-D-glucosamine(2-) + Undecaprenyl phosphate → UMP + Undecaprenyl diphospho N-acetyl-glucosamine | cytosol | 2.7.8.33 | WOG_RS14235 | -
Minor teichoic acid synthesis (n=30) | H2O + 30 UDP-N-acetyl-D-galactosamine(2-) + 30 UDPglucose ⇌ minor teichoic acid (acetylgalactosamine glucose phosphate, n=30) + 30 UDP + 30 UMP | cytosol | - | - | -
phospho-N-acetylmuramoyl-pentapeptide-transferase (gamma-glutamate) | UDP-N-acetylmuramoyl-L-alanyl-gamma-D-glutamyl-L-lysyl-D-alanyl-D-alanine + Undecaprenyl phosphate → Undecaprenyl-diphospho-N-acetylmuramoyl-L-alanyl-gamma-D-glutamyl-L-lysyl-D-alanyl-D-alanine + UMP | cytosol | 2.7.8.13 | WOG_RS08680 | -
UDP-N-acetylglucosamine-N-acetylmuramyl-(pentapeptide)pyrophosphoryl-undecaprenol N-acetylglucosamine transferase | Undecaprenyl-diphospho-N-acetylmuramoyl-L-alanyl-gamma-D-glutamyl-L-lysyl-D-alanyl-D-alanine + UDP-N-acetyl-alpha-D-glucosamine(2-) → H+ + Undecaprenyl-diphospho-N-acetylmuramoyl-(N-acetylglucosamine)-L-alanyl-gamma-D-glutamyl-L-lysyl-D-alanyl-D-alanine + UDP | cytosol | 2.4.1.227 | WOG_RS08690 | -
glutamine synthetase (uaaGgla) | ATP + Ammonium + Undecaprenyl-diphospho-N-acetylmuramoyl-(N-acetylglucosamine)-L-alanyl-gamma-D-glutamyl-L-lysyl-D-alanyl-D-alanine → ADP + H+ + phosphate + Undecaprenyl-diphospho-N-acetylmuramoyl-(N-acetylglucosamine)-L-alanyl-D-isoglutaminyl-L-lysyl-D-alanyl-D-alanine | cytosol | 6.3.1.2 | WOG_RS14055 | -
phospho-N-acetylmuramoyl-pentapeptide-transferase (meso-2,6-diaminopimelate) | Undecaprenyl phosphate + UDP-N-acetylmuramoyl-L-alanyl-D-glutamyl-meso-2,6-diaminopimeloyl-D-alanyl-D-alanine → Undecaprenyl-diphospho-N-acetylmuramoyl-L-alanyl-D-glutamyl-meso-2,6-diaminopimeloyl-D-alanyl-D-alanine + UMP | cytosol | 2.7.8.13 | WOG_RS08680 | -
UDP-N-acetylglucosamine-N-acetylmuramyl-(pentapeptide)pyrophosphoryl-undecaprenol N-acetylglucosamine transferase | UDP-N-acetyl-alpha-D-glucosamine(2-) + Undecaprenyl-diphospho-N-acetylmuramoyl-L-alanyl-D-glutamyl-meso-2,6-diaminopimeloyl-D-alanyl-D-alanine → H+ + Undecaprenyl-diphospho-N-acetylmuramoyl-(N-acetylglucosamine)-L-ala-D-glu-meso-2,6-diaminopimeloyl-D-ala-D-ala + UDP | cytosol | 2.4.1.227 | WOG_RS08690 | -
glutamine synthetase (uaagmda) | ATP + Ammonium + Undecaprenyl-diphospho-N-acetylmuramoyl-(N-acetylglucosamine)-L-ala-D-glu-meso-2,6-diaminopimeloyl-D-ala-D-ala → ADP + H+ + phosphate + Undecaprenyl-diphospho-N-acetylmuramoyl-(N-acetylglucosamine)-L-alanyl-D-glutaminyl-meso-2,6-diaminopimeloyl-D-alanyl-D-alanine | cytosol | 6.3.1.2 | WOG_RS14055 | -
Peptidoglycan subunit synthesis | Peptidoglycan polymer (n-1 subunits) + H+ + Undecaprenyl-diphospho-N-acetylmuramoyl-(N-acetylglucosamine)-L-ala-D-glu-meso-2,6-diaminopimeloyl-D-ala-D-ala → Peptidoglycan polymer (n subunits) + CO2 + Undecaprenyl diphosphate | cytosol | - | WOG_RS07185 or WOG_RS09530 or WOG_RS12115 | -
undecaprenyl-diphosphatase | H2O + Undecaprenyl diphosphate → H+ + phosphate + Undecaprenyl phosphate | cytosol | 3.6.1.27 | WOG_RS15070 | -
Teichoic acid glucose substituted export | Peptidoglycan polymer (n-1 subunits) + Prenol-45n teichoic acid-glucose substituted ⇌ glycerol teichoic acid (n=45), linked, glucose substituted + Undecaprenyl phosphate | cytosol | - | (WOG_RS14175 or WOG_RS15305) and (WOG_RS14180 or WOG_RS15300) | -
Teichoic acid unsubstituted export | Peptidoglycan polymer (n-1 subunits) + Prenol-45n teichoic acid ⇌ glycerol teichoic acid (n=45), linked, unsubstituted + Undecaprenyl phosphate | cytosol | - | (WOG_RS14175 or WOG_RS15305) and (WOG_RS15300 or WOG_RS14180) | -
Polyglycerol-phosphate alpha-glucosyltransferase | Prenol-45n teichoic acid + 45 UDPglucose ⇌ 45 H+ + Prenol-45n teichoic acid-glucose substituted + 45 UDP | cytosol | - | - | -
Ethanolamine ammonia-lyase | Ethanolamine → Acetaldehyde + Ammonium | cytosol | 4.3.1.7 | WOG_RS11585 or WOG_RS11580 | -
glucosamine-1-phosphate N-acetyltransferase | Acetyl-CoA + D-Glucosamine 1-phosphate → N-Acetyl-D-glucosamine 1-phosphate + CoA + H+ | cytosol | 2.3.1.157 | 1169305.3.82_5_4.peg | -
glutamine synthetase (uaaAgld) | ATP + Ammonium + Undecaprenyl-diphospho-N-acetylmuramoyl-(N-acetylglucosamine)-L-alanyl-D-glutamyl-L-lysyl-D-alanyl-D-alanine → ADP + H+ + phosphate + Undecaprenyl-diphospho-N-acetylmuramoyl-(N-acetylglucosamine)-L-alanyl-D-glutaminyl-L-lysyl-D-alanyl-D-alanine | cytosol | 6.3.1.2 | WOG_RS14055 | -
Hexadecanoyl(palmitoyl)-glycerol-3-phosphate O-acyltransferase | Glycerol 3-phosphate + fa6coa,Iso-C16:0 CoA Isohexadecanoyl-CoA ⇌ 1-hexadecanoyl-sn-glycerol 3-phosphate + CoA | cytosol | - | unknown gene and WOG_RS18205 | -
isoheptadecanoyl-UDP-glucosyltransferase (monoglucosyl) | 1,2-Diisoheptadecanoyl-sn-glycerol + UDPglucose ⇌ H+ + Monoglucosyl-1,2 diisoheptadecanoylglycerol + UDP | cytosol | - | - | -
isoheptadecanoyl-UDP-glucosyltransferase (diglucosyl) | Monoglucosyl-1,2 diisoheptadecanoylglycerol + UDPglucose ⇌ Diglucosyl-1,2 diisoheptadecanoylglycerol + H+ + UDP | cytosol | - | - | -
isoheptadecanoyl-lipoteichoic acid synthesis (n=24), linked, unsubstituted | 24 CDPglycerol + Diglucosyl-1,2 diisoheptadecanoylglycerol ⇌ 24 CMP + 24 H+ + Isoheptadecanoyllipoteichoic acid (n=24), linked, unsubstituted | cytosol | 2.7.8.12 | WOG_RS15335 | -
Isoheptadecanoyl-lipoteichoic acid synthesis n=24 linked glucose substituted | Isoheptadecanoyllipoteichoic acid (n=24), linked, unsubstituted + 24 UDPglucose ⇌ 24 H+ + Isoheptadecanoyllipoteichoic acid (n=24), linked, glucose substituted + 24 UDP | cytosol | - | - | -
Isoheptadecanoyl-lipoteichoic acid synthesis n=24 unlinked D-alanine substituted | 24 D-alanine + 24 ATP + Isoheptadecanoyllipoteichoic acid (n=24), linked, unsubstituted → 24 AMP + 24 H2O + Isoheptadecanoyllipoteichoic acid (n=24), linked, D-alanine substituted + 24 Diphosphate | cytosol | - | WOG_RS16705 | -
isoheptadecanoyl-lipoteichoic acid synthesis (n=24), linked, N-acetylglucosamine substituted | Isoheptadecanoyllipoteichoic acid (n=24), linked, unsubstituted + 24 UDP-N-acetyl-alpha-D-glucosamine(2-) ⇌ 24 H+ + Isoheptadecanoyllipoteichoic acid (n=24), linked, N-acetyl-D-glucosamine + 24 UDP | cytosol | 2.7.8.- | WOG_RS14235 | -
phosphoglucosamine mutase | D-Glucosamine 1-phosphate ⇌ D-Glucosamine 6-phosphate | cytosol | 5.4.2.10 | 1169305.3.2016_3.peg or 1169305.3.2214_3.peg or 1169305.3.660_3.peg | -
Stearoyl-glycerol-3-phosphate O-acyltransferase | Glycerol 3-phosphate + Stearoyl-CoA (n-C18:0CoA) → 1-octadecanoyl-sn-glycerol 3-phosphate + CoA | cytosol | - | unknown gene and WOG_RS18205 | -
Stearoyl-UDP-glucosyltransferase monoglucosyl | 1,2-Diacyl-sn-glycerol (dioctadecanoyl, n-C18:0) + UDPglucose → H+ + Monoglucosyl-1,2 distearoylglycerol + UDP | cytosol | - | - | -
Stearoyl-UDP-glucosyltransferase diglucosyl | Monoglucosyl-1,2 distearoylglycerol + UDPglucose → Diglucosyl-1,2 distearoylglycerol + H+ + UDP | cytosol | - | - | -
stearoyl-lipoteichoic acid synthesis (n=24), linked, unsubstituted | 24 CDPglycerol + Diglucosyl-1,2 distearoylglycerol ⇌ 24 CMP + 24 H+ + Stearoyllipoteichoic acid (n=24), linked, unsubstituted | cytosol | 2.7.8.12 | WOG_RS15335 | -
Stearoyl-lipoteichoic acsd synthesis n=24 linked glucose substituted | Stearoyllipoteichoic acid (n=24), linked, unsubstituted + 24 UDPglucose ⇌ 24 H+ + Stearoyllipoteichoic acid (n=24), linked, glucose substituted + 24 UDP | cytosol | - | - | -
Stearoyl-lipoteichoic acid synthesis n=24 unlinked D-alanine substituted | 24 D-alanine + 24 ATP + Stearoyllipoteichoic acid (n=24), linked, unsubstituted → 24 AMP + 24 H2O + 24 Diphosphate + Stearoyllipoteichoic acid (n=24), linked, D-alanine substituted | cytosol | - | WOG_RS16705 | -
stearoyl-lipoteichoic acid synthesis (n=24), linked, N-acetylglucosamine substituted | Stearoyllipoteichoic acid (n=24), linked, unsubstituted + 24 UDP-N-acetyl-alpha-D-glucosamine(2-) ⇌ 24 H+ + Stearoyllipoteichoic acid (n=24), linked, N-acetyl-D-glucosamine + 24 UDP | cytosol | 2.7.8.- | WOG_RS14235 | -
Tetradecanoyl-CoA(myristoyl)-glycerol-3-phosphate O-acyltransferase | Glycerol 3-phosphate + Tetradecanoyl-CoA (n-C14:0CoA) ⇌ 1-tetradecanoyl-sn-glycerol 3-phosphate + CoA | cytosol | - | WOG_RS18205 and unknown gene | -
DTDP-4-Dehydrorhamnose 3, 5-Epimerase | dTDP-4-dehydro-6-deoxy-alpha-D-glucose(2-) → dTDP-4-dehydro-6-deoxy-L-mannose(2-) | cytosol | 5.1.3.13 | WOG_RS14210 | -
myristoyl-lipoteichoic acid synthesis (n=24), linked, unsubstituted | 24 CDPglycerol + Diglucosyl-1,2 dimyristoylglycerol ⇌ 24 CMP + 24 H+ + Myristoyllipoteichoic acid (n=24), linked, unsubstituted | cytosol | 2.7.8.12 | WOG_RS15335 | -
Myristoyl-lipoteichoic acid synthesis n=24 unlinked D-alanine substituted | 24 D-alanine + 24 ATP + Myristoyllipoteichoic acid (n=24), linked, unsubstituted → 24 AMP + 24 H2O + Myristoyllipoteichoic acid (n=24), linked, D-alanine substituted + 24 Diphosphate | cytosol | - | WOG_RS16705 | -
myristoyl-lipoteichoic acid synthesis (n=24), linked, N-acetylglucosamine substituted | Myristoyllipoteichoic acid (n=24), linked, unsubstituted + 24 UDP-N-acetyl-alpha-D-glucosamine(2-) ⇌ 24 H+ + Myristoyllipoteichoic acid (n=24), linked, N-acetyl-D-glucosamine + 24 UDP | cytosol | 2.7.8.- | WOG_RS14235 | -
palmitoyl-lipoteichoic acid synthesis (n=24), linked, unsubstituted | 24 CDPglycerol + Diglucosyl-1,2 dipalmitoylglycerol ⇌ 24 CMP + 24 H+ + Palmitoyllipoteichoic acid (n=24), linked, unsubstituted | cytosol | 2.7.8.12 | WOG_RS15335 | -
Palmitoyl-lipoteichoic acid synthesis n=24 unlinked D-alanine substituted | 24 D-alanine + 24 ATP + Palmitoyllipoteichoic acid (n=24), linked, unsubstituted → 24 AMP + 24 H2O + Palmitoyllipoteichoic acid (n=24), linked, D-alanine substituted + 24 Diphosphate | cytosol | - | WOG_RS16705 | -
palmitoyl-lipoteichoic acid synthesis (n=24), linked, N-acetylglucosamine substituted | Palmitoyllipoteichoic acid (n=24), linked, unsubstituted + 24 UDP-N-acetyl-alpha-D-glucosamine(2-) ⇌ 24 H+ + Palmitoyllipoteichoic acid (n=24), linked, N-acetyl-D-glucosamine + 24 UDP | cytosol | 2.7.8.- | WOG_RS14235 | -
anteisopentadecanoyl-lipoteichoic acid synthesis (n=24), linked, unsubstituted | 24 CDPglycerol + Diglucosyl-1,2 dianteisopentadecanoylglycerol ⇌ Anteisopentadecanoyllipoteichoic acid (n=24), linked, unsubstituted + 24 CMP + 24 H+ | cytosol | 2.7.8.12 | WOG_RS15335 | -
Anteisopentadecanoyl-lipoteichoic acid synthesis n=24 unlinked D-alanine substituted | Anteisopentadecanoyllipoteichoic acid (n=24), linked, unsubstituted + 24 D-alanine + 24 ATP → Anteisopentadecanoyllipoteichoic acid (n=24), linked, D-alanine substituted + 24 AMP + 24 H2O + 24 Diphosphate | cytosol | - | WOG_RS16705 | -
anteisopentadecanoyl-lipoteichoic acid synthesis (n=24), linked, N-acetylglucosamine substituted | Anteisopentadecanoyllipoteichoic acid (n=24), linked, unsubstituted + 24 UDP-N-acetyl-alpha-D-glucosamine(2-) ⇌ Anteisopentadecanoyllipoteichoic acid (n=24), linked, N-acetyl-D-glucosamine + 24 H+ + 24 UDP | cytosol | 2.7.8.- | WOG_RS14235 | -
anteisoheptadecanoyl-lipoteichoic acid synthesis (n=24), linked, unsubstituted | 24 CDPglycerol + Diglucosyl-1,2 dianteisoheptadecanoylglycerol ⇌ Anteisoheptadecanoyllipoteichoic acid (n=24), linked, unsubstituted + 24 CMP + 24 H+ | cytosol | 2.7.8.12 | WOG_RS15335 | -
Anteisoheptadecanoyl-lipoteichoic acid synthesis n=24 linked glucose substituted | Anteisoheptadecanoyllipoteichoic acid (n=24), linked, unsubstituted + 24 UDPglucose ⇌ Anteisoheptadecanoyllipoteichoic acid (n=24), linked, glucose substituted + 24 H+ + 24 UDP | cytosol | - | - | -
Anteisoheptadecanoyl-lipoteichoic acid synthesis n=24 unlinked D-alanine substituted | Anteisoheptadecanoyllipoteichoic acid (n=24), linked, unsubstituted + 24 D-alanine + 24 ATP → Anteisoheptadecanoyllipoteichoic acid (n=24), linked, D-alanine substituted + 24 AMP + 24 H2O + 24 Diphosphate | cytosol | - | WOG_RS16705 | -
anteisoheptadecanoyl-lipoteichoic acid synthesis (n=24), linked, N-acetylglucosamine substituted | Anteisoheptadecanoyllipoteichoic acid (n=24), linked, unsubstituted + 24 UDP-N-acetyl-alpha-D-glucosamine(2-) ⇌ Anteisoheptadecanoyllipoteichoic acid (n=24), linked, N-acetyl-D-glucosamine + 24 H+ + 24 UDP | cytosol | 2.7.8.- | WOG_RS14235 | -
isotetradecanoyl-lipoteichoic acid synthesis (n=24), linked, unsubstituted | 24 CDPglycerol + Diglucosyl-1,2 diisotetradecanoylglycerol ⇌ 24 CMP + 24 H+ + Isotetradecanoyllipoteichoic acid (n=24), linked, unsubstituted | cytosol | 2.7.8.12 | WOG_RS15335 | -
Isotetradecanoyl-lipoteichoic acid synthesis n=24 unlinked D-alanine substituted | 24 D-alanine + 24 ATP + Isotetradecanoyllipoteichoic acid (n=24), linked, unsubstituted → 24 AMP + 24 H2O + Isotetradecanoyllipoteichoic acid (n=24), linked, D-alanine substituted + 24 Diphosphate | cytosol | - | WOG_RS16705 | -
isotetradecanoyl-lipoteichoic acid synthesis (n=24), linked, N-acetylglucosamine substituted | Isotetradecanoyllipoteichoic acid (n=24), linked, unsubstituted + 24 UDP-N-acetyl-alpha-D-glucosamine(2-) ⇌ 24 H+ + Isotetradecanoyllipoteichoic acid (n=24), linked, N-acetyl-D-glucosamine + 24 UDP | cytosol | 2.7.8.- | WOG_RS14235 | -
isopentadecanoyl-lipoteichoic acid synthesis (n=24), linked, unsubstituted | 24 CDPglycerol + Diglucosyl-1,2 diisopentadecanoylglycerol ⇌ 24 CMP + 24 H+ + Isopentadecanoyllipoteichoic acid (n=24), linked, unsubstituted | cytosol | 2.7.8.12 | WOG_RS15335 | -
Isopentadecanoyl-lipoteichoic acid synthesis n=24 unlinked D-alanine substituted | 24 D-alanine + 24 ATP + Isopentadecanoyllipoteichoic acid (n=24), linked, unsubstituted → 24 AMP + 24 H2O + Isopentadecanoyllipoteichoic acid (n=24), linked, D-alanine substituted + 24 Diphosphate | cytosol | - | WOG_RS16705 | -
isopentadecanoyl-lipoteichoic acid synthesis (n=24), linked, N-acetylglucosamine substituted | Isopentadecanoyllipoteichoic acid (n=24), linked, unsubstituted + 24 UDP-N-acetyl-alpha-D-glucosamine(2-) ⇌ 24 H+ + Isopentadecanoyllipoteichoic acid (n=24), linked, N-acetyl-D-glucosamine + 24 UDP | cytosol | 2.7.8.- | WOG_RS14235 | -
isohexadecanoyl-lipoteichoic acid synthesis (n=24), linked, unsubstituted | 24 CDPglycerol + Diglucosyl-1,2 diisohexadecanoylglycerol ⇌ 24 CMP + 24 H+ + Isohexadecanoyllipoteichoic acid (n=24), linked, unsubstituted | cytosol | 2.7.8.12 | WOG_RS15335 | -
Isohexadecanoyl-lipoteichoic acid synthesis n=24 unlinked D-alanine substituted | 24 D-alanine + 24 ATP + Isohexadecanoyllipoteichoic acid (n=24), linked, unsubstituted → 24 AMP + 24 H2O + Isohexadecanoyllipoteichoic acid (n=24), linked, D-alanine substituted + 24 Diphosphate | cytosol | - | WOG_RS16705 | -
isohexadecanoyl-lipoteichoic acid synthesis (n=24), linked, N-acetylglucosamine substituted | Isohexadecanoyllipoteichoic acid (n=24), linked, unsubstituted + 24 UDP-N-acetyl-alpha-D-glucosamine(2-) ⇌ 24 H+ + Isohexadecanoyllipoteichoic acid (n=24), linked, N-acetyl-D-glucosamine + 24 UDP | cytosol | 2.7.8.- | WOG_RS14235 | -
UDP-N-acetylenolpyruvoylglucosamine reductase | H+ + NADPH + UDP-N-acetyl-3-O-(1-carboxyvinyl)-D-glucosamine → NADP+ + UDP-N-acetylmuramate | cytosol | 1.1.1.158 | WOG_RS16640 or WOG_RS16645 | -
UDP-N-acetylmuramoyl-L-alanine synthetase | L-alanine + ATP + UDP-N-acetylmuramate → ADP + H+ + phosphate + UDP-N-acetylmuramoyl-L-alanine | cytosol | 6.3.2.8 | WOG_RS12830 | -
UDP-N-acetylmuramoyl-L-alanyl-D-glutamate synthetase | ATP + D-Glutamate + UDP-N-acetylmuramoyl-L-alanine → ADP + H+ + phosphate + UDP-N-acetylmuramoyl-L-alanyl-D-glutamate | cytosol | 6.3.2.9 | WOG_RS08685 | -
UDP-N-acetylmuramoyl-L-alanyl-D-glutamyl-meso-2,6-diaminopimelate synthetase | meso-2,6-Diaminoheptanedioate + ATP + UDP-N-acetylmuramoyl-L-alanyl-D-glutamate → ADP + H+ + phosphate + UDP-N-acetylmuramoyl-L-alanyl-D-gamma-glutamyl-meso-2,6-diaminopimelate | cytosol | 6.3.2.13 | - | -
UDP-N-acetylmuramoyl-L-alanyl-D-glutamyl-meso-2,6-diaminopimeloyl-D-alanyl-D-alanine synthetase | D-Alanyl-D-alanine + ATP + UDP-N-acetylmuramoyl-L-alanyl-D-gamma-glutamyl-meso-2,6-diaminopimelate → ADP + H+ + phosphate + UDP-N-acetylmuramoyl-L-alanyl-D-glutamyl-meso-2,6-diaminopimeloyl-D-alanyl-D-alanine | cytosol | 6.3.2.15 | - | -
Undecaprenyl diphosphate synthase | Farnesyl diphosphate + 8 Isopentenyl diphosphate → 8 Diphosphate + Undecaprenyl diphosphate | cytosol | 2.5.1.31 | WOG_RS15345 | -